One subsystem of iMM904 (lolmomarchal/BMI_206_project), a genome-scale metabolic model of Saccharomyces cerevisiae S288C: 17 reactions and 18 genes.

- (S)-1-pyrroline-5-carboxylate + 2 H2O + NAD(1-) => L-glutamate(1-) + hydron + NADH(2-) in the mitochondrion. 1 pyrroline 5 carboxylate dehydrogenase mitochondrial (EC 1.5.1.12), no gene assigned.
- glutathione disulfide(2-) + hydron + NADPH(4-) => 2 glutathionate(1-) + NADP(3-) in the mitochondrion. glutathione oxidoreductase (EC 1.8.1.7), encoded by GLR1 and GRX5.
- 2 glutathionate(1-) + hydrogen peroxide <=> glutathione disulfide(2-) + 2 H2O in the mitochondrion. glutathione peroxidase mitochondria (EC 1.11.1.9), encoded by GRX5.
- L-glutamic 5-semialdehyde zwitterion + H2O + NADP(3-) => L-glutamate(1-) + 2 hydron + NADPH(4-) in the mitochondrion. D1 pyrroline 5 carboxylate dehydrogenase mitochondrial (EC 1.5.1.12), encoded by PUT2.
- alpha-D-glucosamine 1-phosphate(1-) <=> alpha-D-glucosamine 6-phosphate(1-) in the cytosol. phosphoglucosamine mutase (EC 5.4.2.10), encoded by PCM1.
- acetyl-CoA(4-) + alpha-D-glucosamine 6-phosphate(1-) <=> N-acetyl-D-glucosamine 6-phosphate(2-) + coenzyme A(4-) + hydron in the cytosol. N acetylglucosamine 6 phosphate synthase (EC 2.3.1.4), encoded by GNA1.
- N-acetyl-D-glucosamine 6-phosphate(2-) <=> N-acetyl-alpha-D-glucosamine 1-phosphate(2-) in the cytosol. phosphoacetylglucosamine mutase (EC 5.4.2.3), encoded by PCM1.
- N-acetyl-alpha-D-glucosamine 1-phosphate(2-) + hydron + UTP(4-) <=> diphosphate(3-) + UDP-N-acetyl-alpha-D-galactosamine(2-) in the cytosol. UDP N acetylglucosamine diphosphorylase (EC 2.7.7.23), encoded by QRI1.
- UDP-N-acetyl-alpha-D-galactosamine(2-) => Chitin monomer + hydron + UDP(3-) in the cytosol. chitin synthase (EC 2.4.1.16), encoded by CHS1 or CHS2 or CHS3.
- Chitin monomer + H2O => acetate + Chitosan + hydron in the cytosol. chitin deacetylase (EC 3.5.1.41), encoded by CDA1 or CDA2.
- L-glutamate(1-) + hydron => gamma-aminobutyric acid + CO2 in the cytosol. Glutamate Decarboxylase (EC 4.1.1.15), encoded by GAD1.
- gamma-aminobutyric acid + 2-oxoglutarate(2-) => L-glutamate(1-) + 4-oxobutanoate in the cytosol. 4-aminobutyrate transaminase (EC 2.6.1.19), encoded by UGA1.
- L-glutamate(1-) + H2O + NAD(1-) => 2-oxoglutarate(2-) + hydron + NADH(2-) + ammonium in the cytosol. glutamate dehydrogenase (NAD) (EC 1.4.1.2), encoded by GDH2.
- 2-oxoglutarate(2-) + hydron + NADPH(4-) + ammonium => L-glutamate(1-) + H2O + NADP(3-) in the cytosol. glutamate dehydrogenase (NADP) (EC 1.4.1.4), encoded by GDH1 or GDH3.
- H2O + NADP(3-) + 4-oxobutanoate => 2 hydron + NADPH(4-) + succinate(2-) in the cytosol. succinate-semialdehyde dehydrogenase (NADP) (EC 1.2.1.16), encoded by UGA2.
- 2-oxoglutarate(2-) + L-glutamine + hydron + NADH(2-) => 2 L-glutamate(1-) + NAD(1-) in the cytosol. glutamate synthase (NADH2) (EC 1.4.1.14), encoded by GLT1.
- alpha-D-glucosamine 6-phosphate(1-) + H2O => beta-D-fructofuranose 6-phosphate(2-) + ammonium in the cytosol. glucosamine-6-phosphate deaminase (EC 3.5.99.6), no gene assigned.

Genes: UGA1, GNA1, PCM1, CDA1, CDA2, CHS1, CHS2, CHS3, GAD1, GDH2, GDH1, GDH3, GLT1, GLR1, GRX5, PUT2, UGA2, QRI1

Subsystem: Glutamate metabolism